pyruvate fermentation to acetoin III in an organism or community that the file does not name
Subsystem of LF82 (PaulineGHG/aucomana), a genome-scale metabolic model of an organism or community that the file does not name. It holds 3 reactions and 1 gene.

1. Pyruvate dehydrogenase [cytochrome]
   pyruvate + H+ -> acetaldehyde + CO2  (cytosol)
   Genes: LF82_1694

2. Pyruvate dehydrogenase [cytochrome]
   pyruvate + acetaldehyde + H+ -> acetoin + CO2  (cytosol)
   Genes: LF82_1694

3. Pyruvate dehydrogenase [cytochrome]
   2 acetaldehyde -> acetoin  (cytosol)
   Genes: LF82_1694